A KEGG organism pathway
Organism: Bacillus subtilis subsp. subtilis JH642 (Prokaryotes > Bacteria > Bacilli > Bacillus)
Derived from the reference map by orthology, which does not show that the pathway is active here.

Reaction sequence 1:
(1) D-Galacturonate <=> D-Tagaturonate (R01983, EC 5.3.1.12). Catalysed by glucuronate isomerase: uxaC (BSUA_01339).
(2) D-Tagaturonate => D-Altronate. D-Altronate + NAD+ <=> D-Tagaturonate + NADH + H+ (R02555, EC 1.1.1.58). Catalysed by tagaturonate reductase: uxaB (BSUA_01347).
(3) D-Altronate => 2-Dehydro-3-deoxy-D-gluconate. D-Altronate <=> 2-Dehydro-3-deoxy-D-gluconate + H2O (R01540, EC 4.2.1.7). Catalysed by altronate hydrolase: uxaA (BSUA_01348).
(4) 2-Dehydro-3-deoxy-D-gluconate <=> 2-Dehydro-3-deoxy-6-phospho-D-gluconate. ATP + 2-Dehydro-3-deoxy-D-gluconate <=> ADP + 2-Dehydro-3-deoxy-6-phospho-D-gluconate (R01541, EC 2.7.1.45). Catalysed by 2-dehydro-3-deoxygluconokinase: kdgK (BSUA_02377).
(5) 2-Dehydro-3-deoxy-6-phospho-D-gluconate <=> Pyruvate + D-Glyceraldehyde 3-phosphate. 2-Dehydro-3-deoxy-6-phospho-D-gluconate <=> D-Glyceraldehyde 3-phosphate + Pyruvate (R05605, EC 4.1.2.14). Catalysed by 2-dehydro-3-deoxyphosphogluconate aldolase / (4S)-4-hydroxy-2-oxoglutarate aldolase: kdgA (BSUA_02376).

Further reactions:
* UDP-glucose <=> UDP-glucuronate. UDP-glucose + H2O + 2 NAD+ <=> UDP-glucuronate + 2 NADH + 2 H+ (R00286, EC 1.1.1.22). Catalysed by UDPglucose 6-dehydrogenase: ytcA (BSUA_03276), tuaD (BSUA_03789), ugd (BSUA_03856).
* Xylitol <=> D-Xylulose. Xylitol + NAD+ <=> D-Xylulose + NADH + H+ (R01896, EC 1.1.1.14). Catalysed by L-iditol 2-dehydrogenase: gutB (BSUA_00682).
* D-Xylulose <=> D-Xylulose 5-phosphate. ATP + D-Xylulose <=> ADP + D-Xylulose 5-phosphate (R01639, EC 2.7.1.17). Catalysed by xylulokinase: xylB (BSUA_01893).
* Digalacturonate => D-Galacturonate. Digalacturonate + H2O <=> 2 D-Galacturonate (R07413, EC 3.2.1.67). Catalysed by galacturan 1,4-alpha-galacturonidase: lplD (BSUA_00786).
* D-Glucose 1-phosphate => UDP-glucose. UTP + D-Glucose 1-phosphate <=> Diphosphate + UDP-glucose (R00289, EC 2.7.7.9). Catalysed by UTP--glucose-1-phosphate uridylyltransferase: yngB (BSUA_01956), ytdA (BSUA_03275), gtaB (BSUA_03798), BSUA_03802.
* D-Glucuronate <=> D-Fructuronate (R01482, EC 5.3.1.12). Catalysed by glucuronate isomerase: uxaC.
* D-Mannonate <=> 2-Dehydro-3-deoxy-D-gluconate. D-Mannonate <=> 2-Dehydro-3-deoxy-D-gluconate + H2O (R05606, EC 4.2.1.8). Catalysed by mannonate dehydratase: uxuA (BSUA_01343).
* L-Xylulose <=> L-Xylulose 1-phosphate. ATP + L-Xylulose <=> ADP + L-Xylulose 1-phosphate (R01902, EC 2.7.1.5). Catalysed by rhamnulokinase: yulC (BSUA_03335).
* 2,5-Dioxopentanoate => 2-Oxoglutarate. 2,5-Dioxopentanoate + NAD+ + H2O <=> 2-Oxoglutarate + NADH + H+ (R11768, EC 1.2.1.-). Catalysed by alpha-ketoglutaric semialdehyde dehydrogenase: ycbD (BSUA_00295).
* D-Xylose <=> D-Xylulose (R01432, EC 5.3.1.5). Catalysed by xylose isomerase: xylA (BSUA_01892).
* D-Xylulose <=> D-Lyxose (R01898, EC 5.3.1.15). Catalysed by D-lyxose ketol-isomerase: ydaE (BSUA_00473).
* Pectate => 4-(4-Deoxy-alpha-D-gluc-4-enuronosyl)-D-galacturonate. Pectate <=> 4-(4-Deoxy-alpha-D-gluc-4-enuronosyl)-D-galacturonate + Pectate (R02361, EC 4.2.2.2). Catalysed by pectate lyase: pel (BSUA_00830); pectate lyase C: pelC (BSUA_03725).
* 5-Dehydro-4-deoxy-D-glucuronate <=> (4S)-4,6-Dihydroxy-2,5-dioxohexanoate (R04383, EC 5.3.1.17). Catalysed by 4-deoxy-L-threo-5-hexosulose-uronate ketol-isomerase: kduI (BSUA_02379).
* 2-Dehydro-3-deoxy-D-gluconate <=> (4S)-4,6-Dihydroxy-2,5-dioxohexanoate. 2-Dehydro-3-deoxy-D-gluconate + NAD+ <=> (4S)-4,6-Dihydroxy-2,5-dioxohexanoate + NADH + H+ (R01542, EC 1.1.1.127). Catalysed by 2-dehydro-3-deoxy-D-gluconate 5-dehydrogenase: kduD (BSUA_02380).
* D-Ribulose 5-phosphate <=> D-Xylulose 5-phosphate (R01529, EC 5.1.3.1). Catalysed by ribulose-phosphate 3-epimerase: rpe (BSUA_01710).
* D-Ribulose <=> D-Ribulose 5-phosphate. ATP + D-Ribulose <=> ADP + D-Ribulose 5-phosphate (R01526, EC 2.7.1.16). Catalysed by L-ribulokinase: araB (BSUA_03067).
* L-Arabinose <=> L-Ribulose (R01761, EC 5.3.1.4). Catalysed by L-arabinose isomerase: araA (BSUA_03068).
* L-Ribulose <=> L-Ribulose 5-phosphate. ATP + L-Ribulose <=> ADP + L-Ribulose 5-phosphate (R02439, EC 2.7.1.16). Catalysed by L-ribulokinase: araB.
* L-Ribulose 5-phosphate <=> D-Xylulose 5-phosphate (R05850, EC 5.1.3.4). Catalysed by L-ribulose-5-phosphate 4-epimerase: araD (BSUA_03066).

Name of this pathway: Pentose and glucuronate interconversions - Bacillus subtilis subsp. subtilis JH642
KEGG pathway bsul00040
Class: Metabolism > Carbohydrate metabolism

Modules complete in this genome:
* Galacturonate degradation, bacteria, galacturonate => pyruvate + glyceraldehyde-3P (M00631)
